Propanoate metabolism in an organism or community that the file does not name
Subsystem of SRR9205836.asm1 (Gibbons-Lab/2021_microbiome_course_data), a genome-scale metabolic model of an organism or community that the file does not name. It holds 5 reactions and 5 genes.
The model file names no subsystems; reactions are grouped by the subsystem or pathway that their identifiers have in BiGG, VMH, KEGG or MetaCyc, so a group may be only a fragment of its pathway.

1. Acetyl-CoA synthase (propionate) (ACS2), EC 6.2.1.17
   ATP + CoA + Propionate (n-C3:0) -> AMP + Propanoyl-CoA + Diphosphate  (cytosol)
   Genes: k141_44_326 or k141_9_77

2. PACPT_1
   CoA + Propionyladenylate <-> AMP + Propanoyl-CoA  (cytosol)
   Genes: k141_44_326 or k141_9_77

3. Propionyl-CoA carboxylase (PPCOAC), EC 6.4.1.3
   ATP + Bicarbonate + Propanoyl-CoA -> ADP + H+ + (S)-Methylmalonyl-CoA + Phosphate  (cytosol)
   Genes: k141_18_366 or k141_27_59 or (k141_18_366 and k141_60_89)

4. APAT_1
   ATP + Propionate (n-C3:0) <-> Propionyladenylate + Diphosphate  (cytosol)
   Genes: k141_44_326 or k141_9_77

5. (S)-Methylmalonate semialdehyde:NAD+ oxidoreductase (CoA-propanoylating) (MMTSAO), EC 1.2.1.27
   CoA + (S)-Methylmalonate semialdehyde + NAD+ -> CO2 + NADH + Propanoyl-CoA  (cytosol)

Genes: k141_44_326, k141_9_77, k141_18_366, k141_27_59, k141_60_89